One subsystem of 645464.3 (emmamglass/Bacterial_Pathogens_GENRE_Database), a genome-scale metabolic model of Campylobacter jejuni subsp. jejuni M1: 18 reactions and 16 genes.
The model file names no subsystems; reactions are grouped by the subsystem or pathway that their identifiers have in BiGG, VMH, KEGG or MetaCyc, so a group may be only a fragment of its pathway.
Identifiers like cjm:CJM1_1379 are KEGG genes, often of other species, which seem to stand in for this genome's matching genes.

- CDP-4-dehydro-3,6-dideoxy-D-glucose + H2O + NAD <-> CDP-4-dehydro-6-deoxy-D-glucose + NADH + H+ in the cytosol. CDP-4-dehydro-3,6-dideoxy-D-glucose:NAD+ 3-oxydoreductase (EC 1.17.1.1), encoded by cjm:CJM1_1379.
- H2O + NADP + CDP-4-dehydro-3,6-dideoxy-D-glucose <-> NADPH + H+ + CDP-4-dehydro-6-deoxy-D-glucose in the cytosol. CDP-4-dehydro-3,6-dideoxy-D-glucose:NADP+ 3-oxydoreductase (EC 1.17.1.1), encoded by cjm:CJM1_1379.
- H2O <-> N-Acetyl-D-glucosaminide in the cytosol. [1,4-(N-Acetyl-beta-D-glucosaminyl)]n glycanohydrolase (EC 3.2.1.14), encoded by roc:HF520_08005.
- H2O -> N-Acetyl-beta-D-glucosamine in the cytosol. [1,4-(N-Acetyl-beta-D-glucosaminyl)]n glycanohydrolase (EC 3.2.1.14), encoded by roc:HF520_08005.
- 5-acetamido-3,5-dideoxy-D-glycero-beta-D-galacto-non-2-ulopyranosonate + CTP -> CMP-N-acetylneuraminate + PPi + H+ in the cytosol. CTP:N-acetylneuraminate cytidylyltransferase (EC 2.7.7.43), encoded by cji:CJSA_1085.
- NeuNGc + CTP -> CMP-NeuNGc + PPi + H+ in the cytosol. Ctp:N-Glycoloylneuraminate Cytidylyltransferase (EC 2.7.7.43), encoded by cji:CJSA_1085.
- UDP-2-acetamido-4-amino-2,4,6-trideoxy-beta-L-altrose + Acetyl-CoA -> CoA + H+ + UDP-2,4-bis(acetamido)-2,4,6-trideoxy-beta-L-altropyranose in the cytosol. acetyl-CoA:UDP-4-amino-4,6-dideoxy-N-acetyl-beta-L-altrosamine 4-N-acetyltransferase (EC 2.3.1.-, 2.3.1.202), encoded by cju:C8J_1247 or cjm:CJM1_1285.
- UDP-2,4-bis(acetamido)-2,4,6-trideoxy-beta-L-altropyranose + H2O <-> 2,4-Bis(acetamido)-2,4,6-trideoxy-beta-L-altropyranose + UDP in the cytosol. UDP-2,4-bis(acetamido)-2,4,6-trideoxy-beta-L-altropyranose hydrolase (EC 3.6.1.57), encoded by cju:C8J_1245.
- H2O + Phosphoenolpyruvate + 2,4-Bis(acetamido)-2,4,6-trideoxy-beta-L-altropyranose -> 5,7-Bis(acetylamino)-3,5,7,9-tetradeoxy-L-glycero-alpha-L-manno-2-nonulopyranosonic acid + Phosphate in the cytosol. phosphoenolpyruvate:2,4-bis(acetylamino)-2,4,6-trideoxy-beta-L-altropyranose transferase (phosphate-hydrolysing, 2,7-acetylamino-transfering, 2-carboxy-2-oxoethyl-forming) (EC 2.5.1.97), encoded by cju:C8J_1251.
- 5,7-Bis(acetylamino)-3,5,7,9-tetradeoxy-L-glycero-alpha-L-manno-2-nonulopyranosonic acid + CTP -> CMP-5,7-diacetamido-3,5,7,9-tetradeoxy-L-glycero-alpha-L-manno-non-2-ulopyranosonate + PPi + H+ in the cytosol. CTP:pseudaminate cytidylyltransferase (EC 2.7.7.81), encoded by cju:C8J_1244.
- UDP-2-acetamido-4-amino-2,4,6-trideoxy-beta-L-altrose + 2-Oxoglutarate <-> L-Glutamate + UDP-2-acetamido-2,6-dideoxy-beta-L-arabino-4-hexulose in the cytosol. Udp-4-Amino-4,6-Dideoxy-N-Acetyl-Beta-L-Altrosamine:2-Oxoglutarate Aminotransferase (EC 2.6.1.92), encoded by clt:CM240_1652 or cju:C8J_1237.
- D-Glucosamine phosphate <-> D-Glucosamine1-phosphate in the cytosol. Phosphoglucosamine Mutase (EC 5.4.2.10), encoded by cju:C8J_0336.
- D-Glucosamine1-phosphate + Acetyl-CoA -> CoA + H+ + N-Acetyl-D-glucosamine1-phosphate in the cytosol. Glucosamine-1-Phosphate N-Acetyltransferase (EC 2.3.1.157), encoded by cju:C8J_0768.
- N-Acetyl-D-glucosamine1-phosphate + UTP <-> PPi + UDP-N-acetylglucosamine in the cytosol. Udp-N-Acetylglucosamine Diphosphorylase (EC 2.7.7.23), encoded by cju:C8J_0768.
- UDP-N-acetylglucosamine -> UDP-2-acetamido-2,6-dideoxy-beta-L-arabino-4-hexulose + H2O in the cytosol. Udp-N-Acetylglucosamine Hydro-Lyase (Inverting; Udp-2-Acetamido-2,6-Dideoxy-Beta-L-Arabino-Hexos-4-Ulose-Forming) (EC 4.2.1.115), encoded by cju:C8J_1236 or samy:DB32_004138.
- UDP-N-acetylglucosamine + Phosphoenolpyruvate -> UDP-N-acetylglucosamine enolpyruvate + Phosphate in the cytosol. Phosphoenolpyruvate:Udp-N-Acetyl-D-Glucosamine 1-Carboxyvinyl-Transferase (EC 2.5.1.7), encoded by cju:C8J_0805.
- NADP + UDP-MurNAc <-> NADPH + H+ + UDP-N-acetylglucosamine enolpyruvate in the cytosol. UDP-N-acetylmuramate:NADP+ oxidoreductase (EC 1.1.1.158, 1.3.1.98), encoded by cju:C8J_1577.
- UDP-MurNAc + NAD <-> NADH + H+ + UDP-N-acetylglucosamine enolpyruvate in the cytosol. UDP-N-acetylmuramate:NADP+ oxidoreductase (EC 1.1.1.158, 1.3.1.98), encoded by cju:C8J_1577.

Subsystem: Amino sugar and nucleotide sugar metabolism